B_longum_NCC2705 (cumbof/muODE): long chain fatty acid ester synthesis (engineered)
Organism: an organism or community that the file does not name
35 reactions and 5 genes.

1. pyruvate:thiamin diphosphate acetaldehydetransferase (decarboxylating), EC 2.2.1.6
   Pyruvate + H+ + TPP -> CO2 + 2-Hydroxyethyl-ThPP  (cytosol)
   Genes: NC_004307_2_1018
   KEGG R00014; MetaNetX MNXR102428

2. Butanoate:CoA ligase (AMP-forming), EC 6.2.1.2, 6.2.1.3
   ATP + CoA + Butyrate -> H+ + AMP + PPi + Butyryl-CoA  (cytosol)
   Genes: NC_004307_2_1766 or NC_004307_2_361 or NC_004307_2_545 or NC_004307_2_988
   KEGG R01176; MetaNetX MNXR106852

3. Palmitate:CoA ligase (AMP-forming), EC 6.2.1.2, 6.2.1.3
   ATP + CoA + Palmitate -> H+ + AMP + PPi + Palmitoyl-CoA  (cytosol)
   Genes: NC_004307_2_1766 or NC_004307_2_361 or NC_004307_2_545 or NC_004307_2_988
   KEGG R01280; MetaNetX MNXR99153

4. FACOAL140(ISO), EC 6.2.1.2, 6.2.1.3
   ATP + CoA + fa1 -> AMP + PPi + fa1coa  (cytosol)
   Genes: NC_004307_2_1766 or NC_004307_2_361 or NC_004307_2_545 or NC_004307_2_988

5. FACOAL150(anteiso), EC 6.2.1.2, 6.2.1.3
   ATP + CoA + fa4 -> AMP + PPi + fa4coa  (cytosol)
   Genes: NC_004307_2_1766 or NC_004307_2_361 or NC_004307_2_545 or NC_004307_2_988

6. FACOAL150(ISO), EC 6.2.1.2, 6.2.1.3
   ATP + CoA + fa3 -> AMP + PPi + fa3coa  (cytosol)
   Genes: NC_004307_2_1766 or NC_004307_2_361 or NC_004307_2_545 or NC_004307_2_988

7. FACOAL160(ISO), EC 6.2.1.2, 6.2.1.3
   ATP + CoA + fa6 -> AMP + PPi + fa6coa  (cytosol)
   Genes: NC_004307_2_1766 or NC_004307_2_361 or NC_004307_2_545 or NC_004307_2_988

8. FACOAL170(anteiso), EC 6.2.1.2, 6.2.1.3
   ATP + CoA + fa12 -> AMP + PPi + fa12coa  (cytosol)
   Genes: NC_004307_2_1766 or NC_004307_2_361 or NC_004307_2_545 or NC_004307_2_988

9. FACOAL170(ISO), EC 6.2.1.2, 6.2.1.3
   ATP + CoA + fa11 -> AMP + PPi + fa11coa  (cytosol)
   Genes: NC_004307_2_1766 or NC_004307_2_361 or NC_004307_2_545 or NC_004307_2_988

10. acyl-coenzyme A ligase, EC 6.2.1.2, 6.2.1.3
   ATP + CoA + Myristic acid -> H+ + AMP + PPi + Myristoyl-CoA  (cytosol)
   Genes: NC_004307_2_1766 or NC_004307_2_361 or NC_004307_2_545 or NC_004307_2_988

11. fatty-acid-CoA ligase (decanoate transport via vectoral Co-A coupling), EC 6.2.1.2, 6.2.1.3
   ATP [cytosol] + CoA [cytosol] + H+ [extracellular space] + Decanoate [extracellular space] -> 2 H+ [cytosol] + AMP [cytosol] + PPi [cytosol] + Decanoyl-CoA [cytosol]
   Genes: NC_004307_2_1766 or NC_004307_2_361 or NC_004307_2_545 or NC_004307_2_988

12. fatty-acid-CoA ligase (dodecanoate transport via vectoral Co-A coupling), EC 6.2.1.2, 6.2.1.3
   ATP [cytosol] + CoA [cytosol] + H+ [extracellular space] + ddca [extracellular space] -> 2 H+ [cytosol] + AMP [cytosol] + PPi [cytosol] + Lauroyl-CoA [cytosol]
   Genes: NC_004307_2_1766 or NC_004307_2_361 or NC_004307_2_545 or NC_004307_2_988

13. fatty-acid-CoA ligase (tetradecanoate transport via vectoral Co-A coupling), EC 6.2.1.2, 6.2.1.3
   ATP [cytosol] + CoA [cytosol] + H+ [extracellular space] + Myristic acid [extracellular space] -> 2 H+ [cytosol] + AMP [cytosol] + PPi [cytosol] + Myristoyl-CoA [cytosol]
   Genes: NC_004307_2_1766 or NC_004307_2_361 or NC_004307_2_545 or NC_004307_2_988

14. fatty-acid-CoA ligase (tetradecenoate transport via vectoral Co-A coupling), EC 6.2.1.2, 6.2.1.3
   ATP [cytosol] + CoA [cytosol] + H+ [extracellular space] + tetradecenoate [extracellular space] -> H+ [cytosol] + AMP [cytosol] + PPi [cytosol] + Tetradecenoyl-CoA [cytosol]
   Genes: NC_004307_2_1766 or NC_004307_2_361 or NC_004307_2_545 or NC_004307_2_988

15. fatty-acid-CoA ligase (hexadecanoate transport via vectoral Co-A coupling), EC 6.2.1.2, 6.2.1.3
   ATP [cytosol] + CoA [cytosol] + H+ [extracellular space] + Palmitate [extracellular space] -> 2 H+ [cytosol] + AMP [cytosol] + PPi [cytosol] + Palmitoyl-CoA [cytosol]
   Genes: NC_004307_2_1766 or NC_004307_2_361 or NC_004307_2_545 or NC_004307_2_988

16. fatty-acid-CoA ligase (hexadecenoate transport via vectoral Co-A coupling), EC 6.2.1.2, 6.2.1.3
   ATP [cytosol] + CoA [cytosol] + H+ [extracellular space] + hexadecenoate [extracellular space] -> H+ [cytosol] + AMP [cytosol] + PPi [cytosol] + Hexadecenoyl-CoA [cytosol]
   Genes: NC_004307_2_1766 or NC_004307_2_361 or NC_004307_2_545 or NC_004307_2_988

17. fatty-acid-CoA ligase (octadecanoate transport via vectoral Co-A coupling), EC 6.2.1.2, 6.2.1.3
   ATP [cytosol] + CoA [cytosol] + H+ [extracellular space] + ocdca [extracellular space] -> 2 H+ [cytosol] + AMP [cytosol] + PPi [cytosol] + strcoa [cytosol]
   Genes: NC_004307_2_1766 or NC_004307_2_361 or NC_004307_2_545 or NC_004307_2_988

18. fatty-acid-CoA ligase (octadecenoate transport via vectoral Co-A coupling), EC 6.2.1.2, 6.2.1.3
   ATP [cytosol] + CoA [cytosol] + H+ [extracellular space] + octadecenoate [extracellular space] -> H+ [cytosol] + AMP [cytosol] + PPi [cytosol] + Octadecenoyl-CoA [cytosol]
   Genes: NC_004307_2_1766 or NC_004307_2_361 or NC_004307_2_545 or NC_004307_2_988

19. fatty-acid-CoA ligase (hexanoate transport via vectoral Co-A coupling), EC 6.2.1.2, 6.2.1.3
   ATP [cytosol] + CoA [cytosol] + H+ [extracellular space] + Hexanoate [extracellular space] -> 2 H+ [cytosol] + AMP [cytosol] + PPi [cytosol] + Hexanoyl-CoA [cytosol]
   Genes: NC_004307_2_1766 or NC_004307_2_361 or NC_004307_2_545 or NC_004307_2_988

20. fatty-acid-CoA ligase (octanoate transport via vectoral Co-A coupling), EC 6.2.1.2, 6.2.1.3
   ATP [cytosol] + CoA [cytosol] + H+ [extracellular space] + octanoate [extracellular space] -> 2 H+ [cytosol] + AMP [cytosol] + PPi [cytosol] + Octanoyl-CoA [cytosol]
   Genes: NC_004307_2_1766 or NC_004307_2_361 or NC_004307_2_545 or NC_004307_2_988

21. octanoyl-CoA ligase, EC 6.2.1.2, 6.2.1.3
   ATP + CoA + octanoate -> H+ + AMP + PPi + Octanoyl-CoA  (cytosol)
   Genes: NC_004307_2_1766 or NC_004307_2_361 or NC_004307_2_545 or NC_004307_2_988
   MetaNetX MNXR99205

22. fatty-acid--CoA ligase (octadecynoate), EC 6.2.1.2, 6.2.1.3
   ATP + CoA + octadecynoate -> AMP + PPi + Octadecynoyl-CoA  (cytosol)
   Genes: NC_004307_2_1766 or NC_004307_2_361 or NC_004307_2_545 or NC_004307_2_988

23. acyl-coenzyme A ligase, EC 6.2.1.2, 6.2.1.3
   ATP + CoA + ocdca -> H+ + AMP + PPi + strcoa  (cytosol)
   Genes: NC_004307_2_1766 or NC_004307_2_361 or NC_004307_2_545 or NC_004307_2_988
   MetaNetX MNXR99164

24. acyl-coenzyme A ligase, EC 6.2.1.2, 6.2.1.3
   ATP + CoA + ddca -> H+ + AMP + PPi + Lauroyl-CoA  (cytosol)
   Genes: NC_004307_2_1766 or NC_004307_2_361 or NC_004307_2_545 or NC_004307_2_988
   MetaNetX MNXR120051

25. fatty-acid--CoA ligase (decanoate), peroxisomal, EC 6.2.1.2, 6.2.1.3
   ATP + CoA + Decanoate -> H+ + AMP + PPi + Decanoyl-CoA  (cytosol)
   Genes: NC_004307_2_1766 or NC_004307_2_361 or NC_004307_2_545 or NC_004307_2_988
   MetaNetX MNXR118203

26. fatty-acid--CoA ligase (Iso-C16:1), EC 6.2.1.2, 6.2.1.3
   ATP + CoA + Fatty acid (Iso-C16:1) <-> H+ + AMP + PPi + Iso-C16:1 CoA  (cytosol)
   Genes: NC_004307_2_1766 or NC_004307_2_361 or NC_004307_2_545 or NC_004307_2_988

27. fatty-acid--CoA ligase (anteiso-C17:1), EC 6.2.1.2, 6.2.1.3
   ATP + CoA + Fatty acid (Anteiso-C17:1) <-> H+ + AMP + PPi + Anteiso-C17:1 CoA  (cytosol)
   Genes: NC_004307_2_1766 or NC_004307_2_361 or NC_004307_2_545 or NC_004307_2_988

28. fatty-acid--CoA ligase (Iso-C17:1), EC 6.2.1.2, 6.2.1.3
   ATP + CoA + Fatty acid (Iso-C17:1) <-> H+ + AMP + PPi + Iso-C17:1 CoA  (cytosol)
   Genes: NC_004307_2_1766 or NC_004307_2_361 or NC_004307_2_545 or NC_004307_2_988

29. fatty-acid--CoA ligase (Iso-C14:0), EC 6.2.1.2, 6.2.1.3
   ATP + CoA + fa1 -> AMP + PPi + Iso-C14:0 CoA  (cytosol)
   Genes: NC_004307_2_1766 or NC_004307_2_361 or NC_004307_2_545 or NC_004307_2_988

30. fatty-acid--CoA ligase (anteiso-C15:0), EC 6.2.1.2, 6.2.1.3
   ATP + CoA + fa4 -> AMP + PPi + Anteiso-C15:0 CoA  (cytosol)
   Genes: NC_004307_2_1766 or NC_004307_2_361 or NC_004307_2_545 or NC_004307_2_988

31. fatty-acid--CoA ligase (Iso-C15:0), EC 6.2.1.2, 6.2.1.3
   ATP + CoA + fa3 -> AMP + PPi + Iso-C15:0 CoA  (cytosol)
   Genes: NC_004307_2_1766 or NC_004307_2_361 or NC_004307_2_545 or NC_004307_2_988

32. fatty-acid--CoA ligase (Iso-C16:0), EC 6.2.1.2, 6.2.1.3
   ATP + CoA + fa6 -> AMP + PPi + Iso-C16:0 CoA  (cytosol)
   Genes: NC_004307_2_1766 or NC_004307_2_361 or NC_004307_2_545 or NC_004307_2_988

33. fatty-acid--CoA ligase (Iso-C17:0), EC 6.2.1.2, 6.2.1.3
   ATP + CoA + fa11 -> AMP + PPi + Iso-C17:0 CoA  (cytosol)
   Genes: NC_004307_2_1766 or NC_004307_2_361 or NC_004307_2_545 or NC_004307_2_988

34. acyl coa transferase (c18:1(c9)), EC 6.2.1.2, 6.2.1.3
   ATP + CoA + Oleate -> H+ + AMP + PPi + cis-octadec-9-enoyl-coa  (cytosol)
   Genes: NC_004307_2_1766 or NC_004307_2_361 or NC_004307_2_545 or NC_004307_2_988
   MetaNetX MNXR122919

35. 4-Methyl-2-oxopentanoate decarboxylase, EC 4.1.1.72
   H+ + 4MOP -> CO2 + 3-Methylbutanal  (cytosol)
   MetaNetX MNXR95033